A KEGG organism pathway
Organism: Gordonia sp. JH63 (Prokaryotes > Bacteria > Actinomycetota > Gordonia)
The steps and any description are KEGG's general ones. This genome's genes are matched to them by orthology.

Reaction sequence 1:
1) L-Aspartate => Iminoaspartate. L-Aspartate + Oxygen <=> Iminoaspartate + Hydrogen peroxide (R00481, EC 1.4.3.16). Catalysed by L-aspartate oxidase: nadB (GR168_21490).
2) Iminoaspartate => Quinolinate. Quinolinate + 2 H2O + Orthophosphate <=> Iminoaspartate + Glycerone phosphate (R04292, EC 2.5.1.72). Catalysed by quinolinate synthase: nadA (GR168_14235).
3) Quinolinate => Nicotinate D-ribonucleotide. Nicotinate D-ribonucleotide + Diphosphate + CO2 <=> Quinolinate + 5-Phospho-alpha-D-ribose 1-diphosphate (R03348, EC 2.4.2.19). Catalysed by nicotinate-nucleotide pyrophosphorylase (carboxylating): GR168_14230.
4) Nicotinate D-ribonucleotide <=> Deamino-NAD+. ATP + Nicotinate D-ribonucleotide <=> Diphosphate + Deamino-NAD+ (R03005, EC 2.7.7.18). Catalysed by nicotinate-nucleotide adenylyltransferase: GR168_15410.
5) Deamino-NAD+ => NAD+. ATP + Deamino-NAD+ + Ammonia <=> AMP + Diphosphate + NAD+ (R00189, EC 6.3.1.5). Catalysed by NAD+ synthase: nadE (GR168_18420). Alternatively: ATP + Deamino-NAD+ + L-Glutamine + H2O <=> AMP + Diphosphate + NAD+ + L-Glutamate (R00257, EC 6.3.5.1). Catalysed by NAD+ synthase (glutamine-hydrolysing): GR168_18425.

Further reactions:
* Maleic acid <=> Fumarate (R01087, EC 5.2.1.1). Catalysed by maleate isomerase: GR168_19300.
* Succinate semialdehyde => Succinate. Succinate semialdehyde + NAD+ + H2O <=> Succinate + NADH + H+ (R00713, EC 1.2.1.16). Catalysed by succinate-semialdehyde dehydrogenase / glutarate-semialdehyde dehydrogenase: GR168_01135, GR168_04770, GR168_12980, GR168_19215.
* Succinate semialdehyde => Succinate. Succinate semialdehyde + NADP+ + H2O <=> Succinate + NADPH + H+ (R00714, EC 1.2.1.16, 1.2.1.79). Catalysed by succinate-semialdehyde dehydrogenase / glutarate-semialdehyde dehydrogenase: GR168_01135, GR168_04770, GR168_12980, GR168_19215.
* Nicotinate D-ribonucleotide <=> Nicotinate. Nicotinate D-ribonucleotide + Diphosphate + ADP + Orthophosphate <=> Nicotinate + 5-Phospho-alpha-D-ribose 1-diphosphate + ATP + H2O + H+ (R01724, EC 6.3.4.21). Catalysed by nicotinate phosphoribosyltransferase: GR168_09215.
* Nicotinate D-ribonucleotide => Nicotinate D-ribonucleoside. Nicotinate D-ribonucleotide + H2O <=> Nicotinate D-ribonucleoside + Orthophosphate (R03346, EC 3.1.3.5). Catalysed by 5'-nucleotidase: GR168_01960.
* Nicotinate D-ribonucleoside <=> Nicotinate. Nicotinate D-ribonucleoside + Orthophosphate <=> Nicotinate + alpha-D-Ribose 1-phosphate + H+ (R02295, EC 2.4.2.1). Catalysed by purine-nucleoside phosphorylase: GR168_08275.
* Deamino-NAD+ => Nicotinate D-ribonucleotide. Deamino-NAD+ + H2O <=> AMP + Nicotinate D-ribonucleotide (R03004, EC 3.6.1.22, 3.6.1.9). Catalysed by NAD+ diphosphatase: nudC (GR168_16790); nucleoside triphosphate diphosphatase: GR168_07220.
* Nicotinamide => Nicotinate. Nicotinamide + H2O <=> Nicotinate + Ammonia (R01268, EC 3.5.1.19). Catalysed by nicotinamidase/pyrazinamidase: GR168_09210.
* NAD+ => Nicotinamide D-ribonucleotide. NAD+ + H2O <=> AMP + Nicotinamide D-ribonucleotide (R00103, EC 3.6.1.22, 3.6.1.9). Catalysed by NAD+ diphosphatase: nudC; nucleoside triphosphate diphosphatase: GR168_07220.
* Nicotinamide D-ribonucleotide <=> NAD+. ATP + Nicotinamide D-ribonucleotide <=> Diphosphate + NAD+ (R00137, EC 2.7.7.18). Catalysed by nicotinate-nucleotide adenylyltransferase: GR168_15410.
* NAD+ => NADP+. ATP + NAD+ <=> ADP + NADP+ (R00104, EC 2.7.1.23). Catalysed by NAD+ kinase: GR168_13560.
* NAD+ => Nicotinamide. NAD+ + Histone N6-acetyl-L-lysine + H2O <=> Nicotinamide + Histone-L-lysine + O-Acetyl-ADP-ribose + H+ (R10633, EC 2.3.1.286). Catalysed by NAD-dependent protein deacetylase/lipoamidase: GR168_09365.
* NAD+ => Nicotinamide. NAD+ + Protein N6-acetyl-L-lysine + H2O <=> Nicotinamide + Protein lysine + O-Acetyl-ADP-ribose + H+ (R10634, EC 2.3.1.286). Catalysed by NAD-dependent protein deacetylase/lipoamidase: GR168_09365.
* NAD+ <=> NADP+. NADPH + NAD+ + H+ <=> NADP+ + NADH + H+ (R13176, EC 7.1.1.1). Catalysed by proton-translocating NAD(P)+ transhydrogenase subunit alpha: GR168_21440, GR168_21445; proton-translocating NAD(P)+ transhydrogenase subunit beta: GR168_21435.
* Nicotinamide D-ribonucleotide => Nicotinate D-ribonucleotide. Nicotinamide D-ribonucleotide + H2O <=> Nicotinate D-ribonucleotide + Ammonia (R02322, EC 3.5.1.42). Catalysed by nicotinamide-nucleotide amidase: GR168_11625.
* Nicotinamide D-ribonucleotide => Nicotinamide-beta-riboside. Nicotinamide D-ribonucleotide + H2O <=> Nicotinamide-beta-riboside + Orthophosphate (R02323, EC 3.1.3.5). Catalysed by 5'-nucleotidase: GR168_01960.
* Nicotinamide-beta-riboside <=> Nicotinamide. Nicotinamide-beta-riboside + Orthophosphate <=> Nicotinamide + alpha-D-Ribose 1-phosphate (R02294, EC 2.4.2.1). Catalysed by purine-nucleoside phosphorylase: GR168_08275.

This pathway is Nicotinate and nicotinamide metabolism - Gordonia sp. JH63.
KEGG pathway goj00760
Class: Metabolism > Metabolism of cofactors and vitamins

Modules complete in this genome:
* NAD biosynthesis, aspartate => quinolinate => NAD (M00115)
